Glycolysis/gluconeogenesis in an organism or community that the file does not name
Subsystem of Aliivibrio_sp_A11_bc57_testmultiplegenomes (TheMEMOLab/SalmonMicrobialGenomeAtlas_SMGA), a genome-scale metabolic model of an organism or community that the file does not name. It holds 30 reactions and 33 genes.

1. alcohol dehydrogenase (ethanol) (ALCD2x), EC 1.1.1.1, 1.1.1.71
   Ethanol + NAD+ <=> Acetaldehyde + H+ + NADH  (cytosol)
   Genes: Aliivibrio_sp._A11_bc57__testmultiplegenomes.RAST.CDS.1117 or Aliivibrio_sp._A11_bc57__testmultiplegenomes.RAST.CDS.1315 or Aliivibrio_sp._A11_bc57__testmultiplegenomes.RAST.CDS.1116 or Aliivibrio_sp._A11_bc57__testmultiplegenomes.RAST.CDS.1010 or Aliivibrio_sp._A11_bc57__testmultiplegenomes.RAST.CDS.1316 or Aliivibrio_sp._A11_bc57__testmultiplegenomes.RAST.CDS.3072

2. Aldehyde Dehydrogenase (Acetaldehyde, NAD) (ALDD2x), EC 1.2.1.3, 1.2.1.5
   Acetaldehyde + H2O + NAD+ => Acetate + 2 H+ + NADH  (cytosol)
   Genes: Aliivibrio_sp._A11_bc57__testmultiplegenomes.RAST.CDS.1119 or Aliivibrio_sp._A11_bc57__testmultiplegenomes.RAST.CDS.340

3. Acetyl Coenzyme A Synthetase (ACS), EC 6.2.1.1
   Acetate + ATP + CoA => Acetyl-CoA + AMP + Diphosphate  (cytosol)
   Genes: Aliivibrio_sp._A11_bc57__testmultiplegenomes.RAST.CDS.2442

4. pyruvate dehydrogenase (dihydrolipoamide) reversible (PDHbr), EC 2.3.1.12, 2.3.1.168
   S-Acetyldihydrolipoamide + CoA <=> Acetyl-CoA + dihydrolipoamide  (cytosol)
   Genes: Aliivibrio_sp._A11_bc57__testmultiplegenomes.RAST.CDS.2635

5. pyruvate dehydrogenase (dihydrolipoamide dehydrogenase) (PDHc)
   dihydrolipoamide + NAD+ => H+ + lipoamide + NADH  (cytosol)
   Genes: Aliivibrio_sp._A11_bc57__testmultiplegenomes.RAST.CDS.2516 or Aliivibrio_sp._A11_bc57__testmultiplegenomes.RAST.CDS.2636

6. Aldehyde Dehydrogenase (Acetaldehyde, NADP) (ALDD2y), EC 1.2.1.-, 1.2.1.4, 1.2.1.5
   Acetaldehyde + H2O + NADP+ => Acetate + 2 H+ + NADPH  (cytosol)
   Genes: Aliivibrio_sp._A11_bc57__testmultiplegenomes.RAST.CDS.1458 or Aliivibrio_sp._A11_bc57__testmultiplegenomes.RAST.CDS.1562

7. aldehyde dehydrogenase D glyceraldehyde NAD (ALDD8x)
   D-Glyceraldehyde + H2O + NAD+ => D-glycerate + 2 H+ + NADH  (cytosol)
   Genes: Aliivibrio_sp._A11_bc57__testmultiplegenomes.RAST.CDS.1119 or Aliivibrio_sp._A11_bc57__testmultiplegenomes.RAST.CDS.340

8. Enolase (ENO), EC 4.2.1.11
   D-Glycerate 2-phosphate <=> H2O + Phosphoenolpyruvate  (cytosol)
   Genes: Aliivibrio_sp._A11_bc57__testmultiplegenomes.RAST.CDS.2736

9. Pyruvate Kinase (PYK), EC 2.7.1.40
   ADP + H+ + Phosphoenolpyruvate => ATP + Pyruvate  (cytosol)
   Genes: Aliivibrio_sp._A11_bc57__testmultiplegenomes.RAST.CDS.2559 or Aliivibrio_sp._A11_bc57__testmultiplegenomes.RAST.CDS.3618

10. phosphoenolpyruvate synthase (PPS), EC 2.7.9.2
   ATP + H2O + Pyruvate => AMP + 2 H+ + Phosphoenolpyruvate + phosphate  (cytosol)
   Genes: Aliivibrio_sp._A11_bc57__testmultiplegenomes.RAST.CDS.963

11. GTP:Pyruvate O2-Phosphotransferase (r0122)
   GDP + H+ + Phosphoenolpyruvate => GTP + Pyruvate  (cytosol)
   Genes: Aliivibrio_sp._A11_bc57__testmultiplegenomes.RAST.CDS.3618 or Aliivibrio_sp._A11_bc57__testmultiplegenomes.RAST.CDS.2559

12. CTP:Pyruvate O2-Phosphotransferase (r0153)
   CDP + H+ + Phosphoenolpyruvate => CTP + Pyruvate  (cytosol)
   Genes: Aliivibrio_sp._A11_bc57__testmultiplegenomes.RAST.CDS.3618 or Aliivibrio_sp._A11_bc57__testmultiplegenomes.RAST.CDS.2559

13. UTP:Pyruvate O2-Phosphotransferase (r0165)
   H+ + Phosphoenolpyruvate + UDP => Pyruvate + UTP  (cytosol)
   Genes: Aliivibrio_sp._A11_bc57__testmultiplegenomes.RAST.CDS.2559 or Aliivibrio_sp._A11_bc57__testmultiplegenomes.RAST.CDS.3618

14. DATP:Pyruvate O2-Phosphotransferase (r0280), EC 2.7.1.40
   dADP + H+ + Phosphoenolpyruvate => dATP + Pyruvate  (cytosol)
   Genes: Aliivibrio_sp._A11_bc57__testmultiplegenomes.RAST.CDS.3618 or Aliivibrio_sp._A11_bc57__testmultiplegenomes.RAST.CDS.2559

15. DATP:Pyruvate O2-Phosphotransferase (r0413)
   dGDP + H+ + Phosphoenolpyruvate => dGTP + Pyruvate  (cytosol)
   Genes: Aliivibrio_sp._A11_bc57__testmultiplegenomes.RAST.CDS.3618 or Aliivibrio_sp._A11_bc57__testmultiplegenomes.RAST.CDS.2559

16. fructose-1-phosphate kinase (FRUK), EC 2.7.1.56
   ATP + D-Fructose 1-phosphate => ADP + D-Fructose 1,6-bisphosphate + H+  (cytosol)
   Genes: Aliivibrio_sp._A11_bc57__testmultiplegenomes.RAST.CDS.4135

17. Fructose-Bisphosphate Aldolase (FBA), EC 4.1.2.13
   D-Fructose 1,6-bisphosphate <=> Dihydroxyacetone phosphate + Glyceraldehyde 3-phosphate  (cytosol)
   Genes: Aliivibrio_sp._A11_bc57__testmultiplegenomes.RAST.CDS.1824

18. Triose-Phosphate Isomerase (TPI), EC 5.3.1.1
   Dihydroxyacetone phosphate <=> Glyceraldehyde 3-phosphate  (cytosol)
   Genes: Aliivibrio_sp._A11_bc57__testmultiplegenomes.RAST.CDS.2067

19. Glyceraldehyde-3-Phosphate Dehydrogenase (GAPD), EC 1.2.1.12, 1.2.1.59
   Glyceraldehyde 3-phosphate + NAD+ + phosphate <=> 3-Phospho-D-glyceroyl phosphate + H+ + NADH  (cytosol)
   Genes: Aliivibrio_sp._A11_bc57__testmultiplegenomes.RAST.CDS.1322 or Aliivibrio_sp._A11_bc57__testmultiplegenomes.RAST.CDS.2457

20. Acylphosphatase (ACYP), EC 3.6.1.7
   3-Phospho-D-glyceroyl phosphate + H2O => 3-Phospho-D-glycerate + H+ + phosphate  (cytosol)
   Genes: Aliivibrio_sp._A11_bc57__testmultiplegenomes.RAST.CDS.579

21. Phosphoglycerate Kinase (PGK), EC 2.7.2.3
   3-Phospho-D-glycerate + ATP <=> 3-Phospho-D-glyceroyl phosphate + ADP  (cytosol)
   Genes: Aliivibrio_sp._A11_bc57__testmultiplegenomes.RAST.CDS.1825

22. Phosphoglycerate Mutase (PGM), EC 5.4.2.1, 5.4.2.11, 5.4.2.12
   D-Glycerate 2-phosphate <=> 3-Phospho-D-glycerate  (cytosol)
   Genes: Aliivibrio_sp._A11_bc57__testmultiplegenomes.RAST.CDS.2072

23. Fructose-Bisphosphatase (FBP), EC 3.1.3.11
   D-Fructose 1,6-bisphosphate + H2O => D-Fructose 6-phosphate + phosphate  (cytosol)
   Genes: Aliivibrio_sp._A11_bc57__testmultiplegenomes.RAST.CDS.2012 or Aliivibrio_sp._A11_bc57__testmultiplegenomes.RAST.CDS.2064

24. beta-D-Glucose 6-phosphate ketol-isomerase (G6PI3), EC 5.3.1.9
   beta-D-glucose 6-phosphate <=> D-Fructose 6-phosphate  (cytosol)
   Genes: Aliivibrio_sp._A11_bc57__testmultiplegenomes.RAST.CDS.1975

25. Phosphofructokinase (PFK), EC 2.7.1.11
   ATP + D-Fructose 6-phosphate => ADP + D-Fructose 1,6-bisphosphate + H+  (cytosol)
   Genes: Aliivibrio_sp._A11_bc57__testmultiplegenomes.RAST.CDS.2476

26. Glucose-6-Phosphate Isomerase (PGI), EC 5.3.1.9
   D-Glucose 6-phosphate <=> D-Fructose 6-phosphate  (cytosol)
   Genes: Aliivibrio_sp._A11_bc57__testmultiplegenomes.RAST.CDS.1975

27. aldose 1-epimerase (glucose), reversible (GALM1r)
   beta D-glucose <=> D-glucose  (cytosol)
   Genes: Aliivibrio_sp._A11_bc57__testmultiplegenomes.RAST.CDS.3398

28. glucose-1-phosphate adenylyltransferase (GLGC), EC 2.7.7.27
   ATP + D-Glucose 1-phosphate + H+ => ADP alpha-D-glucoside(2-) + Diphosphate  (cytosol)
   Genes: Aliivibrio_sp._A11_bc57__testmultiplegenomes.RAST.CDS.3963

29. Phosphofructokinase (PFK_2), EC 2.7.1.11, 2.7.1.144, 2.7.1.56
   ATP + D-Tagatose 6-phosphate => ADP + H+ + D-Tagatose 1,6-biphosphate  (cytosol)
   Genes: Aliivibrio_sp._A11_bc57__testmultiplegenomes.RAST.CDS.2476

30. Phosphoglucomutase (PGMT), EC 5.4.2.2, 5.4.2.5, 5.4.2.8
   D-Glucose 1-phosphate <=> D-Glucose 6-phosphate  (cytosol)
   Genes: Aliivibrio_sp._A11_bc57__testmultiplegenomes.RAST.CDS.1425